Glutamate metabolism in Clostridium saccharolyticum WM1
Subsystem of EMBL GEMs Clostridium saccharolyticum WM1, a genome-scale metabolic model of Clostridium saccharolyticum WM1. It holds 3 reactions and 5 genes.
The model file names no subsystems; reactions are grouped by the subsystem or pathway that their identifiers have in BiGG, VMH, KEGG or MetaCyc, so a group may be only a fragment of its pathway.

1. Glutamine synthetase (GLNS), EC 6.3.1.2
   ATP + L-Glutamate + Ammonium => ADP + L-Glutamine + H+ + Phosphate  (cytosol)
   Genes: WP_013271201.1 or WP_013271970.1

2. Glutamate synthase (NADPH) (GLUSy), EC 1.4.1.13
   2-Oxoglutarate + L-Glutamine + H+ + NADPH => 2 L-Glutamate + NADP+  (cytosol)
   Genes: WP_013273139.1 and WP_013273140.1

3. Glutamate dehydrogenase (NADP) (GLUDy), EC 1.4.1.4
   L-Glutamate + H2O + NADP+ <=> 2-Oxoglutarate + H+ + NADPH + Ammonium  (cytosol)
   Genes: WP_013274831.1